Nitrogen cycle - Streptomyces decoyicus
KEGG pathway sdw01310
Organism: Streptomyces decoyicus (Prokaryotes > Bacteria > Actinomycetota > Streptomyces)
The steps and any description are KEGG's general ones. This genome's genes are matched to them by orthology.
Class: Pathway map

## Reactions
  Nitrite => Ammonia. Ammonia + 3 NAD+ + 2 H2O <=> Nitrite + 3 NADH + 3 H+ (R00787, EC 1.7.1.15). Catalysed by nitrite reductase (NADH) large subunit: nirB (K7C20_11965); nitrite reductase (NADH) small subunit: nirD (K7C20_11970).
